One subsystem of AGORA2 Klebsiella pneumoniae DMC0526, a genome-scale metabolic model of Klebsiella pneumoniae DMC0526, version 2.01: 15 reactions and 28 genes.
Reactions are grouped by the subsystem they have in other AGORA2 strains.

- D-Erythrose 4-phosphate + Water + Nicotinamide adenine dinucleotide ⇌ 4-Phospho-D-erythronate + 2 proton + Nicotinamide adenine dinucleotide - reduced in the cytoplasm. Erythrose 4-phosphate dehydrogenase (EC 1.2.1.72), encoded by HK54_RS10720 or HK54_RS19600 or HK54_RS18265 or HK54_RS23300. MetaNetX MNXR1822.
- 4-Phospho-D-erythronate + Nicotinamide adenine dinucleotide ⇌ proton + Nicotinamide adenine dinucleotide - reduced + 2-Oxo-3-hydroxy-4-phosphobutanoate in the cytoplasm. Erythronate 4-phosphate (4per) dehydrogenase (EC 1.1.1.290), encoded by 1284796.3.1380_4.peg or 1284796.3.2626_4.peg or 1284796.3.2627_4.peg or 1284796.3.2872_4.peg or 1284796.3.3172_3.peg. MetaNetX MNXR4160.
- L-glutamate + 2-Oxo-3-hydroxy-4-phosphobutanoate ⇌ 2-Oxoglutarate + O-Phospho-4-hydroxy-L-threonine in the cytoplasm. O-Phospho-4-hydroxy-L-threonine:2-oxoglutarate aminotransferase (EC 2.6.1.52), encoded by 1284796.3.3388.peg. MetaNetX MNXR32039.
- Water + O-Phospho-4-hydroxy-L-threonine → 4-Hydroxy-L-threonine + hydrogenphosphate in the cytoplasm. 4-Hydroxy-L-threonine synthase (EC 4.2.3.1), encoded by WP_002887863.1 or HK54_RS16355. MetaNetX MNXR239.
- Nicotinamide adenine dinucleotide + O-Phospho-4-hydroxy-L-threonine ⇌ 2-Amino-3-oxo-4-phosphonooxybutyrate + proton + Nicotinamide adenine dinucleotide - reduced in the cytoplasm. NAD-dependent threonine 4-phosphate dehydrogenase (EC 1.1.1.262), encoded by 1284796.3.1333_7.peg or 1284796.3.2065_6.peg. MetaNetX MNXR85368.
- 2-Amino-3-oxo-4-phosphonooxybutyrate + proton → 3-Amino-2-oxopropyl phosphate + Carbon dioxide in the cytoplasm. 4-hydroxythreonine-4-phosphate dehydrogenase (EC 1.1.1.262), encoded by HK54_RS16590 or WP_004151623.1 or HK54_RS20135. MetaNetX MNXR85587.
- 3-Amino-2-oxopropyl phosphate + 1-deoxy-D-xylulose 5-phosphate → 2 Water + proton + Pyridoxine 5-phosphate + hydrogenphosphate in the cytoplasm. pyridoxine 5-phosphate synthase (EC 2.6.99.2), encoded by 1284796.3.966.peg. MetaNetX MNXR8716.
- O2 + Pyridoxine 5-phosphate → Hydrogen peroxide + Pyridoxal 5-phosphate in the cytoplasm. Pyridoxine 5-Phosphate Oxidase (EC 1.4.3.5), encoded by 1284796.3.4071.peg. MetaNetX MNXR4138.
- Water + Pyridoxal 5-phosphate → hydrogenphosphate + Pyridoxal in the cytoplasm. Pyridoxal 5-Phosphate Phosphatase (EC 3.1.3.74), encoded by 1284796.3.4820_16.peg. Rhea 20536; KEGG R00173; MetaNetX MNXR103368.
- ATP + Pyridoxal → ADP + proton + Pyridoxal 5-phosphate in the cytoplasm. Pyridoxal Kinase (EC 2.7.1.35), encoded by 1284796.3.1021_11.peg or 1284796.3.4073_11.peg. Rhea 10227; KEGG R00174; MetaNetX MNXR103361.
- Nicotinamide adenine dinucleotide + Pyridoxine 5-phosphate → proton + Nicotinamide adenine dinucleotide - reduced + Pyridoxal 5-phosphate in the cytoplasm. pyridoxine 5-phosphate oxidase (anaerboic (EC 1.4.3.5), no gene assigned.
- Nicotinamide adenine dinucleotide + O-Phospho-4-hydroxy-L-threonine ⇌ 3-Amino-2-oxopropyl phosphate + Carbon dioxide + Nicotinamide adenine dinucleotide - reduced in the cytoplasm. 4-(phosphonooxy)threonine:NAD oxidoreductase, encoded by WP_004151623.1 or HK54_RS20135 or HK54_RS16590.
- ATP + Pyridoxamine → ADP + proton + Pyridoxamine 5-phosphate in the cytoplasm. Pyridoxamine Kinase (EC 2.7.1.35), encoded by WP_002907739.1 or HK54_RS06765 or HK54_RS21660 or WP_002887853.1 or HK54_RS16350. Rhea 25107; KEGG R02493; MetaNetX MNXR103357.
- Water + O2 + Pyridoxamine 5-phosphate → Hydrogen peroxide + Ammonium + Pyridoxal 5-phosphate in the cytoplasm. Pyridoxamine 5-Phosphate Oxidase (EC 1.4.3.5), encoded by HK54_RS06775. MetaNetX MNXR84084.
- ATP + Pyridoxine → ADP + proton + Pyridoxine 5-phosphate in the cytoplasm. Pyridoxine Kinase (EC 2.7.1.35), encoded by WP_002907739.1 or HK54_RS06765 or HK54_RS21660 or HK54_RS16350 or WP_002887853.1. Rhea 25111; KEGG R01909; MetaNetX MNXR103362.

Subsystem: Vitamin B6 metabolism